Omega-3 fatty acid metabolism in Homo sapiens
Subsystem of blankName (saracardoso/Metabolic_Models), a genome-scale metabolic model of Homo sapiens. It holds 75 reactions and 53 genes.

1. MAR02472, EC 1.14.19.-
   H+ + linolenoyl-CoA + NADPH + O2 -> (6Z,9Z,12Z,15Z)-octadecatetraenoyl-CoA + 2 H2O + NADP+  (cytosol)
   Genes: FADS2 or FADS1 or FADS3 Closed in the default model.

2. MAR02475, EC 2.3.1.199
   (6Z,9Z,12Z,15Z)-octadecatetraenoyl-CoA + H+ + malonyl-CoA -> 3-keto-eicosa-8,11,14,17-all-cis-tetraenoyl-CoA + CO2 + CoA  (cytosol)
   Genes: ELOVL5 or ELOVL1 or ELOVL4 or ELOVL3 or ELOVL7 or ELOVL6 or ELOVL2
   Evidence: PMID 10970790, 10970790
   MetaNetX MNXR103792

3. MAR02478, EC 1.1.1.330
   3-keto-eicosa-8,11,14,17-all-cis-tetraenoyl-CoA + H+ + NADPH -> 3(S)-hydroxy-all-cis-8,11,14,17-eicosatetraenoyl-CoA + NADP+  (cytosol)
   Genes: HSD17B12
   Evidence: PMID 10970790, 10970790
   MetaNetX MNXR103794

4. MAR02480, EC 4.2.1.134
   3(S)-hydroxy-all-cis-8,11,14,17-eicosatetraenoyl-CoA -> eicosa-(2E,8Z,11Z,14Z,17Z)-pentaenoyl-CoA + H2O  (cytosol)
   Genes: HACD3 or HIGD2A or HACD1 or HACD4 or HACD2
   Evidence: PMID 10970790, 10970790
   MetaNetX MNXR103795

5. MAR02482, EC 1.3.1.93
   eicosa-(2E,8Z,11Z,14Z,17Z)-pentaenoyl-CoA + H+ + NADPH -> (8Z,11Z,14Z,17Z)-eicosatetraenoyl-CoA + NADP+  (cytosol)
   Genes: TECR or TECRL
   Evidence: PMID 10970790, 10970790
   MetaNetX MNXR103790

6. MAR02484, EC 1.14.19.-
   (8Z,11Z,14Z,17Z)-eicosatetraenoyl-CoA + H+ + NADPH + O2 -> (5Z,8Z,11Z,14Z,17Z)-eicosapentaenoyl-CoA + 2 H2O + NADP+  (cytosol)
   Genes: FADS2 or FADS1 or FADS3 Closed in the default model.

7. MAR02486, EC 2.3.1.199
   (5Z,8Z,11Z,14Z,17Z)-eicosapentaenoyl-CoA + H+ + malonyl-CoA -> 3-oxo-docosa-7,10,13,16,19-all-cis-pentaenoyl-CoA + CO2 + CoA  (cytosol)
   Genes: ELOVL5 or ELOVL1 or ELOVL4 or ELOVL3 or ELOVL7 or ELOVL6 or ELOVL2
   Evidence: PMID 10970790, 10970790
   MetaNetX MNXR103797

8. MAR02489, EC 1.1.1.330
   3-oxo-docosa-7,10,13,16,19-all-cis-pentaenoyl-CoA + H+ + NADPH -> 3(S)-hydroxy-docosa-7,10,13,16,19-all-cis-pentaenoyl-CoA + NADP+  (cytosol)
   Genes: HSD17B12
   Evidence: PMID 10970790, 10970790
   MetaNetX MNXR103798

9. MAR02491, EC 4.2.1.134
   3(S)-hydroxy-docosa-7,10,13,16,19-all-cis-pentaenoyl-CoA -> 2-trans-7,10,13,16,19-all-cis-docosahexaenoyl-CoA + H2O  (cytosol)
   Genes: HACD3 or HIGD2A or HACD1 or HACD4 or HACD2
   Evidence: PMID 10970790, 10970790
   MetaNetX MNXR103799

10. MAR02493, EC 1.3.1.93
   2-trans-7,10,13,16,19-all-cis-docosahexaenoyl-CoA + H+ + NADPH -> (7Z,10Z,13Z,16Z,19Z)-docosapentaenoyl-CoA + NADP+  (cytosol)
   Genes: TECR or TECRL
   Evidence: PMID 10970790, 10970790
   MetaNetX MNXR103796

11. MAR02495
   (7Z,10Z,13Z,16Z,19Z)-docosapentaenoyl-CoA + H+ + NADPH + O2 -> (4Z,7Z,10Z,13Z,16Z,19Z)-docosahexaenoyl-CoA + 2 H2O + NADP+  (cytosol) Closed in the default model.

12. MAR02497, EC 2.3.1.199
   (7Z,10Z,13Z,16Z,19Z)-docosapentaenoyl-CoA + H+ + malonyl-CoA -> 3-oxo-tetracosa-9,12,15,18,21-all-cis-pentaenoyl-CoA + CO2 + CoA  (cytosol)
   Genes: ELOVL5 or ELOVL1 or ELOVL4 or ELOVL3 or ELOVL7 or ELOVL6 or ELOVL2
   Evidence: PMID 10970790, 10970790
   MetaNetX MNXR103801

13. MAR02499, EC 1.1.1.330
   3-oxo-tetracosa-9,12,15,18,21-all-cis-pentaenoyl-CoA + H+ + NADPH -> 3(S)-hydroxy-tetracosa-9,12,15,18,21-all-cis-pentaenoyl-CoA + NADP+  (cytosol)
   Genes: HSD17B12
   Evidence: PMID 10970790, 10970790
   MetaNetX MNXR103802

14. MAR02501, EC 4.2.1.134
   3(S)-hydroxy-tetracosa-9,12,15,18,21-all-cis-pentaenoyl-CoA -> 2-trans-9,12,15,18,21-all-cis-tetracosahexaenoyl-CoA + H2O  (cytosol)
   Genes: HACD3 or HIGD2A or HACD1 or HACD4 or HACD2
   Evidence: PMID 10970790, 10970790
   MetaNetX MNXR103803

15. MAR02503, EC 1.3.1.93
   2-trans-9,12,15,18,21-all-cis-tetracosahexaenoyl-CoA + H+ + NADPH -> (9Z,12Z,15Z,18Z,21Z)-tetracosapentaenoyl-CoA + NADP+  (cytosol)
   Genes: TECR or TECRL
   Evidence: PMID 10970790, 10970790
   MetaNetX MNXR103800

16. MAR02505, EC 1.14.19.3
   (9Z,12Z,15Z,18Z,21Z)-tetracosapentaenoyl-CoA + H+ + NADH + O2 -> (6Z,9Z,12Z,15Z,18Z,21Z)-tetracosahexaenoyl-CoA + 2 H2O + NAD+  (cytosol)
   Genes: FADS2 or FADS1 or FADS3

17. MAR02515, EC 2.3.1.199
   (8Z,11Z,14Z,17Z)-eicosatetraenoyl-CoA + H+ + malonyl-CoA -> 3-oxo-docosa-10,13,16,19-all-cis-tetraenoyl-CoA + CO2 + CoA  (cytosol)
   Genes: ELOVL5 or ELOVL1 or ELOVL4 or ELOVL3 or ELOVL7 or ELOVL6 or ELOVL2
   Evidence: PMID 10970790, 10970790
   MetaNetX MNXR103821

18. MAR02516, EC 1.1.1.330
   3-oxo-docosa-10,13,16,19-all-cis-tetraenoyl-CoA + H+ + NADPH -> 3(S)-hydroxy-docosa-10,13,16,19-all-cis-tetraenoyl-CoA + NADP+  (cytosol)
   Genes: HSD17B12
   Evidence: PMID 10970790, 10970790
   MetaNetX MNXR103822

19. MAR02518, EC 4.2.1.134
   3(S)-hydroxy-docosa-10,13,16,19-all-cis-tetraenoyl-CoA -> H2O + trans,cis,cis,cis,cis-2,10,13,16,19-docosapentaenoyl-CoA  (cytosol)
   Genes: HACD3 or HIGD2A or HACD1 or HACD4 or HACD2
   Evidence: PMID 10970790, 10970790
   MetaNetX MNXR103823

20. MAR02520, EC 1.3.1.93
   H+ + NADPH + trans,cis,cis,cis,cis-2,10,13,16,19-docosapentaenoyl-CoA -> 10,13,16,19-docosatetraenoyl-CoA + NADP+  (cytosol)
   Genes: TECR or TECRL
   Evidence: PMID 10970790, 10970790
   MetaNetX MNXR103820

21. MAR02522, EC 2.3.1.199
   10,13,16,19-docosatetraenoyl-CoA + H+ + malonyl-CoA -> 3-oxo-tetracosa-12,15,18,21-all-cis-tetraenoyl-CoA + CO2 + CoA  (cytosol)
   Genes: ELOVL5 or ELOVL1 or ELOVL4 or ELOVL3 or ELOVL7 or ELOVL6 or ELOVL2
   Evidence: PMID 10970790, 10970790
   MetaNetX MNXR103825

22. MAR02524, EC 1.1.1.330
   3-oxo-tetracosa-12,15,18,21-all-cis-tetraenoyl-CoA + H+ + NADPH -> 3(S)-hydroxy-tetracosa-12,15,18,21-all-cis-tetraenoyl-CoA + NADP+  (cytosol)
   Genes: HSD17B12
   Evidence: PMID 10970790, 10970790
   MetaNetX MNXR103826

23. MAR02526, EC 4.2.1.134
   3(S)-hydroxy-tetracosa-12,15,18,21-all-cis-tetraenoyl-CoA -> H2O + trans,cis,cis,cis,cis-2,12,15,18,21-tetracosapentaenoyl-CoA  (cytosol)
   Genes: HACD3 or HIGD2A or HACD1 or HACD4 or HACD2
   Evidence: PMID 10970790, 10970790
   MetaNetX MNXR103827

24. MAR02528, EC 1.3.1.93
   H+ + NADPH + trans,cis,cis,cis,cis-2,12,15,18,21-tetracosapentaenoyl-CoA -> 12,15,18,21-tetracosatetraenoyl-CoA + NADP+  (cytosol)
   Genes: TECR or TECRL
   Evidence: PMID 10970790, 10970790
   MetaNetX MNXR103824

25. MAR02510, EC 1.3.3.6
   (6Z,9Z,12Z,15Z,18Z,21Z)-tetracosahexaenoyl-CoA + O2 -> delta2-THA-CoA + H2O2  (peroxisome)
   Genes: ACOX3 or ACOX1
   Evidence: PMID 11734209, 11734209

26. MAR02511, EC 4.2.1.17
   delta2-THA-CoA + H2O -> 3-hydroxy-THA-CoA  (peroxisome)
   Genes: HADHA and EHHADH and ECI1 and ECI2
   Evidence: PMID 11734209, 11734209

27. MAR02512, EC 1.1.1.35, 1.1.1.211
   3-hydroxy-THA-CoA + NAD+ -> 3-keto-THA-CoA + H+ + NADH  (peroxisome)
   Genes: ACAA1 and EHHADH and HSD17B4
   Evidence: PMID 11734209, 11734209

28. MAR02513, EC 2.3.1.16
   3-keto-THA-CoA + CoA -> (4Z,7Z,10Z,13Z,16Z,19Z)-docosahexaenoyl-CoA + acetyl-CoA  (peroxisome)
   Genes: ACAA1 and MYO5B
   Evidence: PMID 11734209, 11734209
   KEGG R07937

29. MAR02530, EC 2.3.1.199
   H+ + linolenoyl-CoA + malonyl-CoA -> 3-oxoeicosa-cis,cis,cis-11,14,17-trienoyl-CoA + CO2 + CoA  (cytosol)
   Genes: ELOVL5 or ELOVL1 or ELOVL4 or ELOVL3 or ELOVL7 or ELOVL6 or ELOVL2
   Evidence: PMID 10970790, 10970790
   MetaNetX MNXR103812

30. MAR02533, EC 1.1.1.330
   3-oxoeicosa-cis,cis,cis-11,14,17-trienoyl-CoA + H+ + NADPH -> (3S)-hydroxy-eicosa-cis,cis,cis-11,14,17-trienoyl-CoA + NADP+  (cytosol)
   Genes: HSD17B12
   Evidence: PMID 10970790, 10970790
   MetaNetX MNXR103813

31. MAR02535, EC 4.2.1.134
   (3S)-hydroxy-eicosa-cis,cis,cis-11,14,17-trienoyl-CoA -> H2O + trans,cis,cis,cis-2,11,14,17-eicosatetraenoyl-CoA  (cytosol)
   Genes: HACD3 or HIGD2A or HACD1 or HACD4 or HACD2
   Evidence: PMID 10970790, 10970790
   MetaNetX MNXR103814

32. MAR02537, EC 1.3.1.93
   H+ + NADPH + trans,cis,cis,cis-2,11,14,17-eicosatetraenoyl-CoA -> (11Z,14Z,17Z)-eicosatrienoyl-CoA + NADP+  (cytosol)
   Genes: TECR or TECRL
   Evidence: PMID 10970790, 10970790
   MetaNetX MNXR103815

33. MAR02540, EC 2.3.1.199
   (11Z,14Z,17Z)-eicosatrienoyl-CoA + H+ + malonyl-CoA -> 3-oxo-docosa-13,16,19-all-cis-trienoyl-CoA + CO2 + CoA  (cytosol)
   Genes: ELOVL5 or ELOVL1 or ELOVL4 or ELOVL3 or ELOVL7 or ELOVL6 or ELOVL2
   Evidence: PMID 10970790, 10970790
   MetaNetX MNXR103821

34. MAR02541, EC 1.1.1.330
   3-oxo-docosa-13,16,19-all-cis-trienoyl-CoA + H+ + NADPH -> 3(S)-hydroxy-docosa-13,16,19-all-cis-trienoyl-CoA + NADP+  (cytosol)
   Genes: HSD17B12
   Evidence: PMID 10970790, 10970790
   MetaNetX MNXR103822

35. MAR02542, EC 4.2.1.134
   3(S)-hydroxy-docosa-13,16,19-all-cis-trienoyl-CoA -> H2O + trans,cis,cis,cis-2,13,16,19-docosatetraenoyl-CoA  (cytosol)
   Genes: HACD3 or HIGD2A or HACD1 or HACD4 or HACD2
   Evidence: PMID 10970790, 10970790
   MetaNetX MNXR103823

36. MAR02543, EC 1.3.1.93
   H+ + NADPH + trans,cis,cis,cis-2,13,16,19-docosatetraenoyl-CoA -> 13,16,19-docosatrienoyl-CoA + NADP+  (cytosol)
   Genes: TECR or TECRL
   Evidence: PMID 10970790, 10970790
   MetaNetX MNXR103820

37. MAR02544, EC 1.13.11.34
   EPA + O2 -> 5(S)-HpEPE  (cytosol)
   Genes: ALOX5
   Evidence: PMID 10617998
   MetaNetX MNXR103921

38. MAR02545
   5(S)-HEPE + H2O <-> 5(S)-HpEPE + 2 H+  (cytosol)
   Evidence: PMID 6330066
   MetaNetX MNXR103927

39. MAR02549
   5(S)-HpEPE <-> H2O + leukotriene A5  (cytosol)
   Evidence: PMID 8847485
   MetaNetX MNXR103922

40. MAR02550
   H2O + leukotriene A5 -> 5,12-dihydroxy-(6E)-LTB5  (cytosol)
   Evidence: PMID 8847485
   MetaNetX MNXR103926

41. MAR02551, EC 3.3.2.6
   H2O + leukotriene A5 <-> leukotriene B5  (cytosol)
   Genes: LTA4H
   Evidence: PMID 6330066, 6096400
   MetaNetX MNXR103925

42. MAR02553, EC 1.14.13.30
   H+ + leukotriene B5 + NADPH + O2 -> 20-hydroxy-LTB5 + H2O + NADP+  (cytosol)
   Genes: CYP4F11 or CYP4F22 or CYP4F2 or CYP4F8 or CYP4F3
   Evidence: PMID 8847485
   MetaNetX MNXR103937

43. MAR02552, EC 4.4.1.20
   GSH + leukotriene A5 <-> leukotriene C5  (cytosol)
   Genes: LTC4S
   Evidence: PMID 6096400, 6330066
   MetaNetX MNXR103929

44. MAR02556, EC 2.3.2.2
   H2O + leukotriene C5 <-> glutamate + leukotriene D5  (cytosol)
   Genes: GGT5 or GGT1 or GGTLC2 or GGT7 or GGT2P or GGT6 or GGTLC3
   Evidence: PMID 6096400, 6330066
   MetaNetX MNXR103928

45. MAR02546, EC 1.1.1.184
   5(S)-HEPE + NADP+ <-> 5-oxo-EPE + H+ + NADPH  (cytosol)
   Genes: DHRS4 or CBR1 or CBR3
   Evidence: PMID 8847485
   MetaNetX MNXR103935

46. MAR02548, EC 1.1.1.184
   5(S)-HEPE + NADP+ <-> 5-oxo-EPE + H+ + NADPH  (peroxisome)
   Genes: DHRS4 or CBR1 or CBR3
   Evidence: PMID 8847485
   MetaNetX MNXR103935

47. MAR02555, EC 1.14.13.30
   H+ + leukotriene B5 + NADPH + O2 -> 20-hydroxy-LTB5 + H2O + NADP+  (endoplasmic reticulum)
   Genes: CYP4F11 or CYP4F22 or CYP4F2 or CYP4F8 or CYP4F3
   Evidence: PMID 8847485
   MetaNetX MNXR103937

48. MAR02557, EC 1.14.99.1
   EPA + O2 -> 15(R)-HpEPE  (cytosol)
   Genes: PTGS2 or PTGS1
   Evidence: PMID 11034610
   MetaNetX MNXR103923

49. MAR02558
   15(R)-HpEPE -> 15(S)-HpEPE  (cytosol) Closed in the default model.

50. MAR02560
   15(R)-HEPE + H2O <-> 15(R)-HpEPE + 2 H+  (cytosol)

51. MAR02559
   15(S)-HEPE + H2O -> 15(S)-HpEPE + 2 H+  (cytosol)
   Evidence: PMID 11034610
   MetaNetX MNXR103924 Closed in the default model.

52. MAR02561, EC 1.13.11.34
   15(R)-HEPE + O2 -> 5(S),6(S)-epoxy-15(R)-HEPE + H2O  (cytosol)
   Genes: ALOX5
   MetaNetX MNXR103931

53. MAR02562, EC 3.3.2.9, 3.3.2.10
   5(S),6(S)-epoxy-15(R)-HEPE + H2O -> 15-epi-lipoxin B5  (cytosol)
   Genes: EPHX2 or EPHX1
   Evidence: PMID 11034610
   MetaNetX MNXR103933

54. MAR02563, EC 3.3.2.9, 3.3.2.10
   5(S),6(S)-epoxy-15(R)-HEPE + H2O -> 15-epi-lipoxin A5  (cytosol)
   Genes: EPHX2 or EPHX1
   Evidence: PMID 11034610
   MetaNetX MNXR103934

55. MAR02565, EC 1.13.11.34
   EPA + O2 -> 5(S)-HpEPE  (nucleus)
   Genes: ALOX5
   Evidence: PMID 10617998
   MetaNetX MNXR103921

56. MAR02566, EC 1.14.99.1
   EPA + O2 -> 15(R)-HpEPE  (nucleus)
   Genes: PTGS2 or PTGS1
   Evidence: PMID 11034610
   MetaNetX MNXR103923

57. MAR02567
   15(R)-HEPE + H2O <-> 15(R)-HpEPE + 2 H+  (nucleus)

58. MAR02568, EC 1.13.11.34
   15(R)-HEPE + O2 -> 5(S),6(S)-epoxy-15(R)-HEPE + H2O  (nucleus)
   Genes: ALOX5
   Evidence: PMID 11034610
   MetaNetX MNXR103931

59. MAR02570, EC 1.14.99.1
   EPA + O2 -> 15(R)-HpEPE  (endoplasmic reticulum)
   Genes: PTGS2 or PTGS1
   Evidence: PMID 11034610
   MetaNetX MNXR103923

60. MAR02571
   15(R)-HEPE + H2O <-> 15(R)-HpEPE + 2 H+  (endoplasmic reticulum)

61. MAR02572, EC 1.13.11.34
   15(R)-HEPE + O2 -> 5(S),6(S)-epoxy-15(R)-HEPE + H2O  (endoplasmic reticulum)
   Genes: ALOX5
   Evidence: PMID 11034610
   MetaNetX MNXR103931

62. MAR02573, EC 3.3.2.9, 3.3.2.10
   5(S),6(S)-epoxy-15(R)-HEPE + H2O -> 15-epi-lipoxin A5  (endoplasmic reticulum)
   Genes: EPHX2 or EPHX1
   Evidence: PMID 11034610
   MetaNetX MNXR103934

63. MAR02574, EC 3.3.2.9, 3.3.2.10
   5(S),6(S)-epoxy-15(R)-HEPE + H2O -> 15-epi-lipoxin B5  (endoplasmic reticulum)
   Genes: EPHX2 or EPHX1
   Evidence: PMID 11034610
   MetaNetX MNXR103933

64. MAR02576, EC 1.14.99.1
   EPA + O2 -> 15(R)-HpEPE  (peroxisome)
   Genes: PTGS2 or PTGS1
   Evidence: PMID 11034610
   MetaNetX MNXR103923

65. MAR02577
   15(R)-HEPE + H2O <-> 15(R)-HpEPE + 2 H+  (peroxisome)

66. MAR02578, EC 1.13.11.34
   15(R)-HEPE + O2 -> 5(S),6(S)-epoxy-15(R)-HEPE + H2O  (peroxisome)
   Genes: ALOX5
   MetaNetX MNXR103931

67. MAR02579, EC 3.3.2.9, 3.3.2.10
   5(S),6(S)-epoxy-15(R)-HEPE + H2O -> 15-epi-lipoxin A5  (peroxisome)
   Genes: EPHX2 or EPHX1
   Evidence: PMID 11034610
   MetaNetX MNXR103934

68. MAR02580, EC 3.3.2.9, 3.3.2.10
   5(S),6(S)-epoxy-15(R)-HEPE + H2O -> 15-epi-lipoxin B5  (peroxisome)
   Genes: EPHX2 or EPHX1
   Evidence: PMID 11034610
   MetaNetX MNXR103933

69. MAR02581, EC 1.14.99.1
   EPA + H+ + NADPH + 2 O2 -> H2O + NADP+ + PGH3  (cytosol)
   Genes: PTGS2 or PTGS1 or TBCB Closed in the default model.

70. MAR02583, EC 5.3.99.3
   PGH3 -> prostaglandin E3  (cytosol)
   Genes: PTGES3 or PTGES2 or PTGES
   Evidence: PMID 12234478
   MetaNetX MNXR103930 Closed in the default model.

71. MAR02582, EC 1.14.99.1
   EPA + H+ + NADPH + 2 O2 -> H2O + NADP+ + PGH3  (nucleus)
   Genes: PTGS2 or PTGS1 or TBCB Closed in the default model.

72. MAR02584, EC 5.3.99.3
   PGH3 -> prostaglandin E3  (nucleus)
   Genes: PTGES3 or PTGES2 or PTGES
   Evidence: PMID 12234478
   MetaNetX MNXR103930 Closed in the default model.

73. MAR02586, EC 1.13.11.34
   (18R)-HEPE + O2 -> 5,6-epoxy,(18R)-HEPE + H2O  (cytosol)
   Genes: ALOX5
   MetaNetX MNXR103936

74. MAR02587
   5,12,18R-TriHEPE <-> 5,6-epoxy,(18R)-HEPE + H2O  (cytosol)
   Evidence: PMID 11034610
   MetaNetX MNXR103932

75. MAR02588, EC 1.13.11.34
   (18R)-hydroxy-(5Z,8Z,11Z,14Z,16E)-eicosapentaenoic acid + O2 <-> 5,6-epoxy,(18R)-HEPE + H2O  (cytosol)
   Genes: ALOX5
   Evidence: PMID 11034610
   MetaNetX MNXR103936

Genes: FADS2, FADS1, FADS3, ELOVL5, ELOVL1, ELOVL4, ELOVL3, ELOVL7, ELOVL6, ELOVL2, HSD17B12, HACD3, HIGD2A, HACD1, HACD4, HACD2, TECR, TECRL, ACOX3, ACOX1, HADHA, EHHADH, ECI1, ECI2, ACAA1, HSD17B4, MYO5B, ALOX5, DHRS4, CBR1, CBR3, LTA4H, LTC4S, CYP4F11, CYP4F22, CYP4F2, CYP4F8, CYP4F3, GGT5, GGT1, GGTLC2, GGT7, GGT2P, GGT6, GGTLC3, PTGS2, PTGS1, EPHX2, EPHX1, TBCB, PTGES3, PTGES2, PTGES